Cardiolipin Biosynthesis CL(i-12:0/i-18:0/i-12:0/i-20:0) (SMP0053123, PW054031)

Organism: Homo sapiens
Category: Disease

Steps:
1. NADH + Dihydroxyacetone phosphate + Hydrogen Ion => NAD + Glycerol 3-phosphate; enzyme: Glycerol-3-phosphate dehydrogenase [NAD(+)], cytoplasmic (GPD1)
2. Isododecanoyl-CoA + Glycerol 3-phosphate => Coenzyme A + LPA(i-12:0/0:0); enzyme: Glycerol-3-phosphate acyltransferase 1, mitochondrial (GPAM)
3. LPA(i-12:0/0:0) + Isooctadecanoyl-CoA => Coenzyme A + PA(i-12:0/i-18:0); enzyme: 1-acyl-sn-glycerol-3-phosphate acyltransferase epsilon (AGPAT5)
4. Cytidine triphosphate + PA(i-12:0/i-18:0) => CDP-DG(i-12:0/i-18:0) + Pyrophosphate; enzyme: Phosphatidate cytidylyltransferase 2 (CDS2); EC 2.7.7.41
5. CDP-DG(i-12:0/i-18:0) + Glycerol 3-phosphate => Cytidine monophosphate + PGP(i-12:0/i-18:0); enzyme: CDP-diacylglycerol--glycerol-3-phosphate 3-phosphatidyltransferase, mitochondrial (PGS1); EC 2.7.8.5
6. Water + PGP(i-12:0/i-18:0) => PG(i-12:0/i-18:0) + Phosphate; enzyme: Phosphatidylglycerophosphatase and protein-tyrosine phosphatase 1 (PTPMT1)
7. CDP-DG(i-12:0/i-20:0) + PG(i-12:0/i-18:0) => Cytidine monophosphate + CL(i-12:0/i-18:0/i-12:0/i-20:0); enzyme: Cardiolipin synthase (CRLS1)

Linked pathways:
Glycolysis via Dihydroxyacetone phosphate

Proteins:
Phosphatidate cytidylyltransferase 2 (CDS2, O95674); Cardiolipin synthase (CRLS1, Q9UJA2); CDP-diacylglycerol--glycerol-3-phosphate 3-phosphatidyltransferase, mitochondrial (PGS1, Q32NB8); Glycerol-3-phosphate acyltransferase 1, mitochondrial (GPAM, Q9HCL2); Glycerol-3-phosphate dehydrogenase [NAD(+)], cytoplasmic (GPD1, P21695); Phosphatidylglycerophosphatase and protein-tyrosine phosphatase 1 (PTPMT1, Q8WUK0); 1-acyl-sn-glycerol-3-phosphate acyltransferase epsilon (AGPAT5, Q9NUQ2)

Metabolites:
CDP-DG(i-12:0/i-18:0); CDP-DG(i-12:0/i-20:0); CL(i-12:0/i-18:0/i-12:0/i-20:0); Coenzyme A; Cytidine monophosphate; Cytidine triphosphate; Dihydroxyacetone phosphate; Glycerol 3-phosphate; Hydrogen Ion; Isododecanoyl-CoA; Isooctadecanoyl-CoA; LPA(i-12:0/0:0); NAD; NADH; PA(i-12:0/i-18:0); PG(i-12:0/i-18:0); PGP(i-12:0/i-18:0); Phosphate; Pyrophosphate; Water

Summary:
Cardiolipin (CL) is an important component of the inner mitochondrial membrane where it constitutes about 20% of the total lipid composition. It is essential for the optimal function of numerous enzymes that are involved in mitochondrial energy metabolism. (Wikipedia) Cardiolipin biosynthesis occurs mainly in the mitochondria, but there also exists an alternative synthesis route for CDP-diacylglycerol that takes place in the endoplasmic reticulum. This second route may supplement this pathway. All membrane-localized enzymes are coloured dark green in the image. First, dihydroxyacetone phosphate (or glycerone phosphate) from glycolysis is used by the cytosolic enzyme glycerol-3-phosphate dehydrogenase [NAD(+)] to synthesize sn-glycerol 3-phosphate. Second, the mitochondrial outer membrane enzyme glycerol-3-phosphate acyltransferase esterifies an acyl-group to the sn-1 position of sn-glycerol 3-phosphate to form 1-acyl-sn-glycerol 3-phosphate (lysophosphatidic acid or LPA). Third, the enzyme 1-acyl-sn-glycerol-3-phosphate acyltransferase converts LPA into phosphatidic acid (PA or 1,2-diacyl-sn-glycerol 3-phosphate) by esterifying an acyl-group to the sn-2 position of the glycerol backbone. PA is then transferred to the inner mitochondrial membrane to continue cardiolipin synthesis. Fourth, magnesium-dependent phosphatidate cytidylyltransferase catalyzes the conversion of PA into CDP-diacylglycerol. Fifth, CDP-diacylglycerol--glycerol-3-phosphate 3-phosphatidyltransferase synthesizes phosphatidylglycerophosphate (PGP). Sixth, phosphatidylglycerophosphatase and protein-tyrosine phosphatase dephosphorylates PGP to form phosphatidylglycerol (PG). Last, cardiolipin synthase catalyzes the synthesis of cardiolipin by transferring a phosphatidyl group from a second CDP-diacylglycerol to PG. It requires a divalent metal cation cofactor. Newly synthesized cardiolipins undergo remodeling, a process carried out by the enzyme tafazzin. A mutated tafazzin gene disrupts this post-synthetic remodeling and causes Barth syndrome (BTHS), an X-linked human disease (PMID: 16973164). BTHS patients seem to lack acyl specificity and consequently, many potential cardiolipin species can exist (PMID: 16226238).

References:
PMID 16678169, PMID 21173190, PMID 22409430, PMID 18238778, PMID 16460752, PMID 24549054, PMID 7772607, PMID 14702039, PMID 17974005